One subsystem of output (mishakula-group/BioEMMA_article), a genome-scale metabolic model of an organism or community that the file does not name: 9 reactions and 21 genes.

- H+ + L-Lysine → CO2 + Cadaverine in the cytosol. L-lysine carboxy-lyase (cadaverine-forming) (EC 4.1.1.18), encoded by GJPNBCKF_01681 or GJPNBCKF_01809 or GJPNBCKF_01824 or GJPNBCKF_02428 or GJPNBCKF_03785.
- 2 H+ + NADH + beta-Alanine ⇌ H2O + NAD + 3-Aminopropanal in the cytosol. 3-aminopropanal:NAD+ oxidoreductase (EC 1.2.1.5), encoded by GJPNBCKF_00715 or GJPNBCKF_01519 or GJPNBCKF_02933 or GJPNBCKF_03039 or GJPNBCKF_03333 or GJPNBCKF_03409 or GJPNBCKF_03979 or GJPNBCKF_04011 or GJPNBCKF_04182.
- 2-Oxoglutarate + Putrescine → L-Glutamate + 4-Aminobutanal in the cytosol. putrescine:2-oxoglutarate aminotransferase (EC 2.6.1.82), encoded by GJPNBCKF_00240 or GJPNBCKF_01885.
- 2-Oxoglutarate + 5-Aminopentanoate ⇌ L-Glutamate + 5-Oxopentanoate in the cytosol. 5-Aminopentanoate:2-oxoglutarate aminotransferase (EC 2.6.1.48), encoded by GJPNBCKF_00240 or GJPNBCKF_00716 or GJPNBCKF_02691 or GJPNBCKF_02935.
- H2O + NAD + 5-Oxopentanoate ⇌ 2 H+ + NADH + Glutarate in the cytosol. glutarate-semialdehyde:NAD+ oxidoreductase (EC 1.2.1.20), encoded by GJPNBCKF_00242 or GJPNBCKF_00715 or GJPNBCKF_02933 or GJPNBCKF_03039 or GJPNBCKF_03333 or GJPNBCKF_03409 or GJPNBCKF_03979 or GJPNBCKF_04011 or GJPNBCKF_04182.
- H2O + NAD + 4-Aminobutanal → 2 H+ + NADH + GABA in the cytosol. 4-aminobutanal:NAD+ 1-oxidoreductase (EC 1.2.1.19, 1.5.1.35), encoded by GJPNBCKF_00715 or GJPNBCKF_01519 or GJPNBCKF_02933 or GJPNBCKF_03039 or GJPNBCKF_03333 or GJPNBCKF_03409 or GJPNBCKF_03979 or GJPNBCKF_04011 or GJPNBCKF_04182.
- 4-Aminobutanal ⇌ H2O + 1-Pyrroline in the cytosol. rxn05118 (EC 2.6.1.82), encoded by GJPNBCKF_00240 or GJPNBCKF_01885.
- 2 H2O + NAD + 1-Pyrroline → 2 H+ + NADH + GABA in the cytosol. 1-pyrroline dehydrogenase (EC 1.2.1.19, 1.5.1.35), encoded by GJPNBCKF_00715 or GJPNBCKF_02933 or GJPNBCKF_03039 or GJPNBCKF_03333 or GJPNBCKF_03409 or GJPNBCKF_03979 or GJPNBCKF_04011 or GJPNBCKF_04182.
- Succinyl-CoA + Meglutol ⇌ Succinate + HMG-CoA in the cytosol. succinyl-CoA:3-hydroxy-3-methylglutarate CoA-transferase (EC 2.8.3.13), encoded by GJPNBCKF_01097.

Genes: GJPNBCKF_01681, GJPNBCKF_01809, GJPNBCKF_01824, GJPNBCKF_02428, GJPNBCKF_03785, GJPNBCKF_00715, GJPNBCKF_01519, GJPNBCKF_02933, GJPNBCKF_03039, GJPNBCKF_03333, GJPNBCKF_03409, GJPNBCKF_03979, GJPNBCKF_04011, GJPNBCKF_04182, GJPNBCKF_00240, GJPNBCKF_01885, GJPNBCKF_01097, GJPNBCKF_00716, GJPNBCKF_02691, GJPNBCKF_02935, GJPNBCKF_00242

Subsystem: L-lysine degradation X